Sulfur cycle - Gymnodraco acuticeps
KEGG pathway gacu01320
Organism: Gymnodraco acuticeps (Eukaryotes > Animals > Fishes > other Teleostei)
Derived from the reference map by orthology, which does not show that the pathway is active here.
Class: Pathway map

Sulfur is one of the six most common chemical elements CHNOPS that constitute living organisms. This map shows a biogeochemical cycle of sulfur compounds and how different microorganisms are responsible for chemical transformations under different environments including atmospheric, hydrospheric and lithospheric environments. Details of chemical reactions and responsible enzymes are shown in map00920 for Sulfur metabolism. Here chemical transformations are represented by KEGG modules, including sulfur reduction from elemental sulfur to hydrogen sulfide by sulfur-reducing bacteria and archaea, sulfide oxidation from hydrogen sulfide to elemental sulfur by sulfur-oxidizing phototrophs, sulfur oxidataion from thiosulfate to sulfate by sulfur-oxidizing chemotrophs, dissimilatory sulfate reduction by sulfate-reducing bacteria and archaea, and assimilatory sulfate reduction by both prokaryotes and eukaryotes excluding animals.

Reactions
Sulfate => Adenylyl sulfate. ATP + Sulfate <=> Diphosphate + Adenylyl sulfate (R00529, EC 2.7.7.4). Catalysed by 3'-phosphoadenosine 5'-phosphosulfate synthase: papss1 (117555316), 117560894.
Adenylyl sulfate => 3'-Phosphoadenylyl sulfate. ATP + Adenylyl sulfate <=> ADP + 3'-Phosphoadenylyl sulfate (R00509, EC 2.7.1.25). Catalysed by 3'-phosphoadenosine 5'-phosphosulfate synthase: papss1, 117560894.
